De Novo Triacylglycerol Biosynthesis TG(18:3(6Z,9Z,12Z)/22:0/22:5(4Z,7Z,10Z,13Z,16Z)) (SMP0067030, PW068040)

Organism: Mus musculus
Category: Metabolite Pathway / Metabolic
Propagated by homology from SMP0024483

Description
A triglyceride (TG, triacylglycerol, TAG, or triacylglyceride) is an ester derived from glycerol and three fatty acids. Triglycerides are the main constituents of body fat in humans and other animals, as well as vegetable fat. They are also present in the blood to enable the bidirectional transference of adipose fat and blood glucose from the liver, and are a major component of human skin oils (Wikipedia). De novo biosynthesis of triglycerides is also known as the phosphatidic acid pathway, and it is mainly associated with the liver and adipose tissue. All membrane-localized enzymes are coloured dark green in the image. First, dihydroxyacetone phosphate (or glycerone phosphate) from glycolysis is used by the cytosolic enzyme glycerol-3-phosphate dehydrogenase [NAD(+)] to synthesize sn-glycerol 3-phosphate. Second, the mitochondrial outer membrane enzyme glycerol-3-phosphate acyltransferase esterifies an acyl-group to the sn-1 position of sn-glycerol 3-phosphate to form 1-acyl-sn-glycerol 3-phosphate (lysophosphatidic acid or LPA). The next three steps are localized to the endoplasmic reticulum membrane. The enzyme 1-acyl-sn-glycerol-3-phosphate acyltransferase converts LPA into phosphatidic acid (1,2-diacyl-sn-glycerol 3-phosphate) by esterifying an acyl-group to the sn-2 position of the glycerol backbone. Next, magnesium-dependent phosphatidate phosphatase catalyzes the conversion of phosphatidic acid into diacylglycerol. Last, the enzyme diacylglycerol O-acyltransferase synthesizes triacylglycerol from diacylglycerol and a fatty acyl-CoA.

Proteins
Diacylglycerol O-acyltransferase 1 (Dgat1, Q9Z2A7); Glycerol-3-phosphate acyltransferase 1, mitochondrial (Gpam, Q61586); Phosphatidate phosphatase LPIN1 (Lpin1, Q91ZP3); 1-acyl-sn-glycerol-3-phosphate acyltransferase beta (Agpat2, Q8K3K7); Glycerol-3-phosphate dehydrogenase [NAD(+)], cytoplasmic (Gpd1, P13707)

Metabolites
Coenzyme A; DG(18:3(6Z,9Z,12Z)/22:0/0:0); Dihydroxyacetone phosphate; Docosanoyl-CoA; Glycerol 3-phosphate; Hydrogen Ion; LPA(18:3(6Z,9Z,12Z)/0:0); NAD; NADH; Osbondoyl-CoA; PA(18:3(6Z,9Z,12Z)/22:0); Phosphate; TG(18:3(6Z,9Z,12Z)/22:0/22:5(4Z,7Z,10Z,13Z,16Z)); Water; gamma-Linolenoyl-CoA

Reactions
1. NADH + Dihydroxyacetone phosphate + Hydrogen Ion => NAD + Glycerol 3-phosphate; enzyme: Glycerol-3-phosphate dehydrogenase [NAD(+)], cytoplasmic (Gpd1)
2. gamma-Linolenoyl-CoA + Glycerol 3-phosphate => Coenzyme A + LPA(18:3(6Z,9Z,12Z)/0:0); enzyme: Glycerol-3-phosphate acyltransferase 1, mitochondrial (Gpam)
3. Transport: LPA(18:3(6Z,9Z,12Z)/0:0) [Mitochondrial Outer Membrane] => LPA(18:3(6Z,9Z,12Z)/0:0) [Endoplasmic Reticulum Membrane]
4. LPA(18:3(6Z,9Z,12Z)/0:0) + Docosanoyl-CoA => Coenzyme A + PA(18:3(6Z,9Z,12Z)/22:0); enzyme: 1-acyl-sn-glycerol-3-phosphate acyltransferase beta (Agpat2)
5. Water + PA(18:3(6Z,9Z,12Z)/22:0) => DG(18:3(6Z,9Z,12Z)/22:0/0:0) + Phosphate; enzyme: Phosphatidate phosphatase LPIN1 (Lpin1)
6. Osbondoyl-CoA + DG(18:3(6Z,9Z,12Z)/22:0/0:0) => Coenzyme A + TG(18:3(6Z,9Z,12Z)/22:0/22:5(4Z,7Z,10Z,13Z,16Z)); enzyme: Diacylglycerol O-acyltransferase 1 (Dgat1)

Linked pathways
Glycolysis via Dihydroxyacetone phosphate

References
PMID 8944226, PMID 3027100, PMID 3755721, PMID 3015943, PMID 11792863, PMID 11138012, PMID 16141072